Nucleotide interconversion in Streptococcus sanguinis VMC66
Subsystem of AGORA2 Streptococcus sanguinis VMC66, a genome-scale metabolic model of Streptococcus sanguinis VMC66, version 2.01. It holds 58 reactions and 47 genes.

- 2,3-cyclic UMP(1-) + H2O -> 3-UMP(2-) + H+ in the cytosol. 2,3-Cyclic UMP 3-nucleotidohydrolase (EC 3.1.4.16), encoded by HMPREF9398_RS00645 or WP_002896704.1.
- 2,3-Cyclic CMP + H2O -> 3-cmp + H+ in the cytosol. 2,3-Cyclic CMP 3-nucleotidohydrolase (EC 3.1.4.16), encoded by HMPREF9398_RS00645 or WP_002896704.1.
- 2,3-Cyclic AMP + H2O -> 3-AMP(2-) + H+ in the cytosol. 2,3-Cyclic AMP 3-nucleotidohydrolase (EC 3.1.4.16), encoded by HMPREF9398_RS00645 or WP_002896704.1.
- 2,3-Cyclic GMP + H2O -> 3-GMP + H+ in the cytosol. 2,3-Cyclic GMP 3-nucleotidohydrolase (EC 3.1.4.16), encoded by WP_002896704.1 or HMPREF9398_RS00645.
- AMP + ATP <-> 2 ADP in the cytosol. Adenylate Kinase (EC 2.7.4.3), encoded by 888825.3.2092_17.peg.
- AMP + dTTP <-> ADP + dTDP in the cytosol. adenylate kinase (dTTP), encoded by 888825.3.2092_17.peg.
- AMP + GTP <-> ADP + GDP in the cytosol. Adentylate Kinase (GTP) (EC 2.7.4.10, 2.7.4.4), encoded by 888825.3.2092_17.peg.
- ATP -> 3,5-cyclic AMP(1-) + Diphosphate in the cytosol. Adenylate Cyclase (EC 4.6.1.1), encoded by (WP_032914310.1 or HMPREF9398_RS05000) or (WP_032914310.1 or HMPREF9398_RS05000).
- ADPribose + H2O -> AMP + 2 H+ + alpha-D-Ribose 5-phosphate in the cytosol. ADPribose Diphosphatase (EC 3.6.1.13), encoded by WP_002894822.1 or HMPREF9398_RS06935.
- L-aspartate + GTP + IMP -> N6-(1,2-Dicarboxyethyl)-AMP + GDP + 2 H+ + phosphate in the cytosol. Adenylosuccinate Synthase (EC 6.3.4.4), encoded by 888825.3.1775.peg.
- H2O + adenosine 3,5-bismonophosphate(4-) -> AMP + phosphate in the cytosol. 3, 5-Bisphosphate Nucleotidase (EC 3.1.3.7, 3.1.3.97), no gene assigned.
- ATP + Ammonium + UTP -> ADP + CTP + 2 H+ + phosphate in the cytosol. CTP Synthase (NH3) (EC 6.3.4.2), encoded by HMPREF9398_RS10265 or (HMPREF9398_RS09610 or WP_002893917.1).
- AMP + CTP <-> ADP + CDP in the cytosol. adenylate kinase (CTP), encoded by 888825.3.2092_17.peg.
- ATP + CMP <-> ADP + CDP in the cytosol. Cytidylate Kinase (CMP) (EC 2.7.4.14, 2.7.4.25), encoded by HMPREF9398_RS06285 or WP_002895036.1.
- CDP + Reduced thioredoxin -> dCDP + H2O + Oxidized thioredoxin in the cytosol. Ribonucleoside-Diphosphate Reductase (CDP) (EC 1.17.4.1), encoded by HMPREF9398_RS03005 and (HMPREF9398_RS09025 or WP_002894760.1 or HMPREF9398_RS07025 or HMPREF9398_RS07080) and HMPREF9398_RS03000.
- AMP + dCTP <-> ADP + dCDP in the cytosol. adenylate kinase (dCTP), encoded by 888825.3.2092_17.peg.
- ATP + dCMP <-> ADP + dCDP in the cytosol. Cytidylate Kinase (dCMP) (EC 2.7.4.13, 2.7.4.14, 2.7.4.25), encoded by HMPREF9398_RS06285 or WP_002895036.1.
- CTP + Reduced thioredoxin -> dCTP + H2O + Oxidized thioredoxin in the cytosol. ribonucleoside-triphosphate reductase (CTP) (EC 1.17.4.2), encoded by HMPREF9398_RS09175.
- ATP + Cytidine -> ADP + CMP + H+ in the cytosol. ATPcytidine 5-Phosphotransferase (EC 2.7.1.213, 2.7.1.48), encoded by HMPREF9398_RS03895 or WP_009660533.1.
- Cytidine + GTP -> CMP + GDP + H+ in the cytosol. cytidine kinase (GTP) (EC 2.7.1.213, 2.7.1.48), encoded by HMPREF9398_RS03895 or WP_009660533.1.
- Cytidine + ITP(3-) -> CMP + H+ + IDP(3-) in the cytosol. ITPcytidine 5-phosphotransferase (EC 2.7.4.14), encoded by WP_002895036.1 or HMPREF9398_RS06285.
- Cytidine + UTP -> CMP + H+ + UDP in the cytosol. UTPcytidine 5-phosphotransferase (EC 2.7.1.48), encoded by HMPREF9398_RS03895 or WP_009660533.1.
- ATP + dGMP <-> ADP + dGDP in the cytosol. Deoxyguanylate Kinase (dGMP:ATP) (EC 2.7.4.12, 2.7.4.13, 2.7.4.8), encoded by (HMPREF9398_RS10905 or WP_009659057.1) or (HMPREF9398_RS10905 or WP_009659057.1).
- AMP + dGTP <-> ADP + dGDP in the cytosol. adenylate kinase (dGTP), encoded by 888825.3.2092_17.peg.
- ATP + Deoxyuridine -> ADP + dUMP + H+ in the cytosol. Deoxyuridine Kinase (ATP:Deoxyuridine) (EC 2.7.1.145, 2.7.1.21), encoded by HMPREF9398_RS04725 or WP_002895523.1.
- dUMP + 5,10-Methylenetetrahydrofolate -> 7,8-Dihydrofolate + dTMP in the cytosol. Thymidylate Synthase (EC 2.1.1.45), encoded by 888825.3.593_20.peg.
- ATP + dTMP -> ADP + dTDP in the cytosol. DTMP Kinase (EC 2.7.4.12, 2.7.4.13, 2.7.4.9), encoded by WP_002894687.1 or HMPREF9398_RS07235.
- ATP + dUMP <-> ADP + dUDP in the cytosol. ATP:dUMP Phosphotransferase (EC 3.2.1.18), encoded by WP_009659057.1 or HMPREF9398_RS10905.
- AMP + dUTP <-> ADP + dUDP in the cytosol. adenylate kinase (dUTP), encoded by 888825.3.2092_17.peg.
- Deoxyuridine + phosphate <-> 2-Deoxy-D-ribose 1-phosphate + uracil in the cytosol. Deoxyuridine Phosphorylase (EC 2.4.2.1, 2.4.2.2, 2.4.2.3, 2.4.2.4), encoded by (HMPREF9398_RS05205 or HMPREF9398_RS05195) or (WP_002895651.1 or HMPREF9398_RS04200) or (WP_002895398.1 or WP_002895400.1).
- H2O + IMP + NAD+ -> H+ + NADH + Xanthosine 5-phosphate in the cytosol. IMP Dehydrogenase (EC 1.1.1.205), encoded by 888825.3.531_19.peg.
- ATP + L-glutamine + H2O + Xanthosine 5-phosphate -> AMP + L-glutamate + GMP + 2 H+ + Diphosphate in the cytosol. GMP Synthase (EC 6.3.5.2), encoded by 888825.3.1954_17.peg or 888825.3.2199.peg.
- ATP + GMP <-> ADP + GDP in the cytosol. Guanylate Kinase (GMP:ATP) (EC 2.7.4.8), encoded by (HMPREF9398_RS10905 or WP_009659057.1) or (HMPREF9398_RS10905 or WP_009659057.1).
- dATP + GMP <-> dADP + GDP in the cytosol. guanylate kinase (GMPdATP) (EC 2.7.4.8), encoded by HMPREF9398_RS10905 or WP_009659057.1.
- AMP + dATP <-> ADP + dADP in the cytosol. adenylate kinase (dATP), encoded by 888825.3.2092_17.peg.
- ATP + dAMP(2-) <-> ADP + dADP in the cytosol. ATP:AMP Phosphotransferase Ec:2.7.4.11, encoded by WP_002894515.1 or HMPREF9398_RS07775.
- GMP + H2O -> Guanosine + phosphate in the cytosol. 5-Nucleotidase (GMP) (EC 3.1.3.5), encoded by HMPREF9398_RS05120.
- Guanosine + H2O + H+ <-> Ammonium + xanthosine in the cytosol. Guanosine Aminohydrolase (EC 3.5.4.15), encoded by WP_002895139.1 or HMPREF9398_RS05985.
- phosphate + xanthosine <-> alpha-D-Ribose 1-phosphate + Xanthine in the cytosol. Purine-Nucleoside Phosphorylase (Xanthosine) (EC 2.4.2.-, 2.4.2.1), encoded by (HMPREF9398_RS05195 or HMPREF9398_RS05205) or (WP_002895400.1 or WP_002895398.1).
- Adenosine + phosphate <-> Adenine + alpha-D-Ribose 1-phosphate in the cytosol. Purine-Nucleoside Phosphorylase (Adenosine) (EC 2.4.2.1), encoded by (HMPREF9398_RS05195 or HMPREF9398_RS05205) or (WP_002895400.1 or WP_002895398.1).
- H2O + Xanthosine 5-phosphate -> phosphate + xanthosine in the cytosol. 5-Nucleotidase (XMP) (EC 3.1.3.5), encoded by HMPREF9398_RS05120.
- H2O + Inosine -> Hypoxanthine + D-ribose in the cytosol. Inosine hydrolase (EC 3.2.2.8), encoded by WP_002894875.1.
- ATP + Nucleoside phosphate <-> ADP + Nucleoside diphosphate in the cytosol. ATP:nucleoside-phosphate phosphotransferase, encoded by WP_009659057.1 or HMPREF9398_RS10905.
- dAMP(2-) + H2O -> 2-deoxyadenosine + phosphate in the cytosol. 5-Nucleotidase (dAMP) (EC 3.1.3.5, 3.1.3.89), encoded by HMPREF9398_RS05120.
- AMP + H2O -> Adenosine + phosphate in the cytosol. 5-Nucleotidase (AMP) (EC 3.1.3.5), encoded by HMPREF9398_RS05120.
- Adenosine + ATP -> ADP + AMP + H+ in the cytosol. Adenosine Kinase (EC 2.7.1.20, 2.7.1.74), encoded by HMPREF9398_RS06745 or WP_002894876.1.
- dGMP + H2O -> Deoxyguanosine + phosphate in the cytosol. 5-Nucleotidase (dGMP) (EC 3.1.3.5, 3.1.3.89), encoded by HMPREF9398_RS05120.
- ADP + Reduced thioredoxin -> dADP + H2O + Oxidized thioredoxin in the cytosol. Ribonucleoside-Diphosphate Reductase (ADP) (EC 1.17.4.1), encoded by HMPREF9398_RS03000 and HMPREF9398_RS03005 and (HMPREF9398_RS09025 or WP_002894760.1 or HMPREF9398_RS07025 or HMPREF9398_RS07080).
- GDP + Reduced thioredoxin -> dGDP + H2O + Oxidized thioredoxin in the cytosol. Ribonucleoside-Diphosphate Reductase (GDP) (EC 1.17.4.1), encoded by (HMPREF9398_RS09025 or HMPREF9398_RS07080 or HMPREF9398_RS07025 or WP_002894760.1) and HMPREF9398_RS03005 and HMPREF9398_RS03000.
- Reduced thioredoxin + UDP -> dUDP + H2O + Oxidized thioredoxin in the cytosol. Ribonucleoside-Diphosphate Reductase (UDP) (EC 1.17.4.1), encoded by HMPREF9398_RS03000 and (HMPREF9398_RS07080 or HMPREF9398_RS07025 or WP_002894760.1 or HMPREF9398_RS09025) and HMPREF9398_RS03005.
- ATP + Reduced thioredoxin -> dATP + H2O + Oxidized thioredoxin in the cytosol. ribonucleoside-triphosphate reductase (ATP) (EC 1.17.4.2), encoded by HMPREF9398_RS09175.
- GTP + Reduced thioredoxin -> dGTP + H2O + Oxidized thioredoxin in the cytosol. ribonucleoside-triphosphate reductase (GTP) (EC 1.17.4.2), encoded by HMPREF9398_RS09175.
- dGTP + H2O -> Deoxyguanosine + triphosphate(5-) in the cytosol. Nucleoside triphosphate tripolyhydrolase (EC 3.1.5.1), encoded by HMPREF9398_RS03445.
- AMP + triphosphate(5-) <-> ADP + Diphosphate in the cytosol. adenylate kinase (Inorganic triphosphate) (EC 2.7.4.3), encoded by WP_002894515.1 or HMPREF9398_RS07775.
- Reduced thioredoxin + UTP -> dUTP + H2O + Oxidized thioredoxin in the cytosol. ribonucleoside-triphosphate reductase (UTP) (EC 1.17.4.2), encoded by HMPREF9398_RS09175.
- ATP + Thymidine -> ADP + dTMP + H+ in the cytosol. Thymidine Kinase (ATP:Thymidine) (EC 2.7.1.145, 2.7.1.21), encoded by WP_002895523.1 or HMPREF9398_RS04725.
- ATP + UMP <-> ADP + UDP in the cytosol. UMP Kinase (EC 2.7.4.14, 2.7.4.22, 2.7.4.4), encoded by (WP_002894515.1 or HMPREF9398_RS07775) or (WP_009659057.1 or HMPREF9398_RS10905).
- AMP + UTP <-> ADP + UDP in the cytosol. Uridine triphosphate:AMP phosphotransferase (EC 2.7.4.10), encoded by 888825.3.2092_17.peg.

Genes: HMPREF9398_RS00645, WP_002896704.1, 888825.3.2092_17.peg, WP_002894515.1, HMPREF9398_RS07775, WP_032914310.1, HMPREF9398_RS05000, HMPREF9398_RS06745, WP_002894876.1, WP_002894822.1, HMPREF9398_RS06935, 888825.3.1775.peg, HMPREF9398_RS10265, HMPREF9398_RS09610, WP_002893917.1, HMPREF9398_RS03895, WP_009660533.1, WP_002895036.1, HMPREF9398_RS06285, HMPREF9398_RS10905, WP_009659057.1, WP_002894687.1, HMPREF9398_RS07235, HMPREF9398_RS04725, WP_002895523.1, HMPREF9398_RS05205, HMPREF9398_RS05195, WP_002895651.1, HMPREF9398_RS04200, WP_002895398.1, WP_002895400.1, 888825.3.1954_17.peg, 888825.3.2199.peg, 888825.3.531_19.peg, WP_002894875.1, HMPREF9398_RS05120, HMPREF9398_RS03445, HMPREF9398_RS03000, HMPREF9398_RS03005, HMPREF9398_RS09025, WP_002894760.1, HMPREF9398_RS07025, HMPREF9398_RS07080, HMPREF9398_RS09175, 888825.3.593_20.peg, WP_002895139.1, HMPREF9398_RS05985